471876.6 (emmamglass/PATHGENN): Nitrogen metabolism
Organism: Streptococcus pyogenes NZ131
3 reactions and 7 genes.
The model file names no subsystems; reactions are grouped by the subsystem or pathway that their identifiers have in BiGG, VMH, KEGG or MetaCyc, so a group may be only a fragment of its pathway.
Gene identifiers with a prefix, such as amij:EQM06_11510, appear to be sequence matches in KEGG and can belong to other species.

1. ethylnitronate:oxygen 2-oxidoreductase (nitrite-forming), EC 1.13.12.16
   Ethylnitronate + O2 + H+ + FMNH2 ⇌ Nitrite + H2O + FMN + Acetaldehyde  (cytosol)
   Genes: amij:EQM06_11510 or abut:Ami103574_14870

2. Ammonia:ferredoxin oxidoreductase, EC 1.7.7.1
   6 Oxidizedferredoxin + 2 H2O + NH3 ⇌ 6 Reducedferredoxin + 7 H+ + Nitrite  (cytosol)

3. ATP:carbamate phosphotransferase, EC 2.7.2.2
   Carbamate + ATP ⇌ ADP + Carbamoylphosphate  (cytosol)
   Genes: spy:SPy_0833 or haxi:HAALTHF_04080n or ctc:CTC_01706 or spb:M28_Spy1208 or soz:Spy49_0654

Genes: amij:EQM06_11510, abut:Ami103574_14870, spy:SPy_0833, haxi:HAALTHF_04080n, ctc:CTC_01706, spb:M28_Spy1208, soz:Spy49_0654